Methionine Metabolism in an organism or community that the file does not name
Subsystem of YT_bin_37_pep (JianfengLiu1/Biohydrogen_GEMs_iMeta), a genome-scale metabolic model of an organism or community that the file does not name. It holds 16 reactions and 9 genes.
The model file names no subsystems; reactions are grouped by the subsystem or pathway that their identifiers have in BiGG, VMH, KEGG or MetaCyc, so a group may be only a fragment of its pathway.

reaction | equation | compartment | EC | gene rule | PMID
AHSERL2: O acetylhomoserine  thiol  lyase | O Acetyl L homoserine + Hydrogen sulfide -> Acetate + H+ + L-Homocysteine | cytosol | 2.5.1.49 | YT_bin_37_GM001117 | -
METB1: Metb1 (rev) | O Acetyl L homoserine + L-Cysteine <-> Acetate + L-Cystathionine + H+ | cytosol | 2.5.1.48 | YT_bin_37_GM001117 | -
CYSTGL: Cystathionine g lyase | L-Cystathionine + H2O -> 2-Oxobutanoate + L-Cysteine + Ammonium | cytosol | 4.4.1.1 | YT_bin_37_GM001117 | -
SHSL1: O-succinylhomoserine lyase (L-cysteine) | L-Cysteine + O-Succinyl-L-homoserine -> L-Cystathionine + H+ + Succinate | cytosol | 2.5.1.48 | YT_bin_37_GM001117 | -
CYSTL: Cystathionine b-lyase | L-Cystathionine + H2O -> L-Homocysteine + Ammonium + Pyruvate | cytosol | 4.4.1.8 | YT_bin_37_GM000295 or YT_bin_37_GM001117 | -
AHCi: Adenosylhomocysteinase | S-Adenosyl-L-homocysteine + H2O <-> Adenosine + L-Homocysteine | cytosol | 3.3.1.1 | - | -
HCYSMT: Homocysteine S-methyltransferase | S-Adenosyl-L-methionine + L-Homocysteine -> S-Adenosyl-L-homocysteine + H+ + L-Methionine | cytosol | 2.1.1.10 | YT_bin_37_GM000509 | -
METAT: Methionine adenosyltransferase | ATP + H2O + L-Methionine -> S-Adenosyl-L-methionine + Phosphate + Diphosphate | cytosol | 2.5.1.6 | YT_bin_37_GM000155 | -
METGL: Methionine g lyase | H2O + L-Methionine -> 2-Oxobutanoate + Methanethiol + Ammonium | cytosol | 4.4.1.11 | YT_bin_37_GM001117 | -
METOX1s: Methionine oxidation (spontaneous) | Hydrogen peroxide + L-Methionine -> H2O + L-Methionine Sulfoxide | cytosol | - | none (spontaneous) | -
METSOXR1: L-methionine-S-oxide reductase | L-Methionine Sulfoxide + Reduced thioredoxin -> H2O + L-Methionine + Oxidized thioredoxin | cytosol | 1.8.4.13, 1.8.4.14 | YT_bin_37_GM000553 or YT_bin_37_GM001192 or YT_bin_37_GM001221 or YT_bin_37_GM001553 or (YT_bin_37_GM001192 and YT_bin_37_GM001553) | -
METOX2s: Methionine oxidation 2 (spontaneous) | Hydrogen peroxide + L-Methionine -> H2O + L-methionine-R-sulfoxide | cytosol | - | none (spontaneous) | -
METSOXR2: L-methionine-R-sulfoxide reductase | L-methionine-R-sulfoxide + Reduced thioredoxin -> H2O + L-Methionine + Oxidized thioredoxin | cytosol | 1.8.4.14 | YT_bin_37_GM000553 or YT_bin_37_GM001192 or YT_bin_37_GM001221 or (YT_bin_37_GM000553 and YT_bin_37_GM001192) | -
MS_1 | L-Homocysteine + 5 Methyltetrahydropteroyltri L glutamate C25H36N8O12 <-> Tetrahydropteroyltri L glutamate C24H34N8O12 + L-Methionine | cytosol | - | YT_bin_37_GM000267 | -
SHSL2r: O-succinylhomoserine lyase (H2S) | Hydrogen sulfide + O-Succinyl-L-homoserine <-> H+ + L-Homocysteine + Succinate | cytosol | 2.5.1.-, 2.5.1.48 | YT_bin_37_GM001117 | -
SHSL4r: O succinylhomoserine lyase  elimination   reversible | H2O + O-Succinyl-L-homoserine -> 2-Oxobutanoate + H+ + Ammonium + Succinate | cytosol | 2.5.1.48, 4.2.99.9 | YT_bin_37_GM001117 | -